# Tyrosine metabolism - Magnetospirillum sp. ME-1
KEGG pathway magn00350
Organism: Magnetospirillum sp. ME-1 (Prokaryotes > Bacteria > Alphaproteobacteria > Magnetospirillum)
Genes are placed on KEGG's reference pathway by orthology. The organism may not use every step.
Class: Metabolism > Amino acid metabolism

Reactions
  L-Tyrosine <=> 3-(4-Hydroxyphenyl)pyruvate. L-Tyrosine + 2-Oxoglutarate <=> 3-(4-Hydroxyphenyl)pyruvate + L-Glutamate (R00734, EC 2.6.1.1, 2.6.1.9). Catalysed by aspartate aminotransferase: WV31_03025; histidinol-phosphate aminotransferase: WV31_14990.
  2-Hydroxy-5-carboxymethylmuconate semialdehyde <=> 5-Carboxymethyl-2-hydroxymuconate. 2-Hydroxy-5-carboxymethylmuconate semialdehyde + NAD+ + H2O <=> 5-Carboxymethyl-2-hydroxymuconate + NADH + H+ (R04418, EC 1.1.1.312). Catalysed by 2-hydroxy-4-carboxymuconate semialdehyde hemiacetal dehydrogenase: WV31_13620.
  3,4-Dihydroxy-L-phenylalanine => Dopamine. 3,4-Dihydroxy-L-phenylalanine <=> Dopamine + CO2 (R02080, EC 4.1.1.28). Catalysed by aromatic-L-amino-acid/L-tryptophan decarboxylase: WV31_09565, ubiquinol.
  L-Tyrosine <=> Phenol. L-Tyrosine + H2O <=> Phenol + Pyruvate + Ammonia (R00728, EC 4.1.99.2). Catalysed by tyrosine phenol-lyase: WV31_12030.
  L-Tyrosine => Tyramine. L-Tyrosine <=> Tyramine + CO2 (R00736, EC 4.1.1.28). Catalysed by aromatic-L-amino-acid/L-tryptophan decarboxylase: WV31_09565, ubiquinol.
  3-Fumarylpyruvate => Pyruvate + Fumarate. 3-Fumarylpyruvate + H2O <=> Fumarate + Pyruvate (R01085, EC 3.7.1.20). Catalysed by fumarylpyruvate hydrolase: WV31_19645.
  2-Hydroxy-5-carboxymethylmuconate semialdehyde <=> 5-Carboxymethyl-2-hydroxymuconate. 2-Hydroxy-5-carboxymethylmuconate semialdehyde + NADP+ + H2O <=> 5-Carboxymethyl-2-hydroxymuconate + NADPH + H+ (R04419, EC 1.1.1.312). Catalysed by 2-hydroxy-4-carboxymuconate semialdehyde hemiacetal dehydrogenase: WV31_13620.
  Succinate semialdehyde => Succinate. Succinate semialdehyde + NAD+ + H2O <=> Succinate + NADH + H+ (R00713, EC 1.2.1.16). Catalysed by succinate-semialdehyde dehydrogenase / glutarate-semialdehyde dehydrogenase: gabD (WV31_17475).
  Succinate semialdehyde => Succinate. Succinate semialdehyde + NADP+ + H2O <=> Succinate + NADPH + H+ (R00714, EC 1.2.1.16, 1.2.1.79). Catalysed by succinate-semialdehyde dehydrogenase / glutarate-semialdehyde dehydrogenase: gabD.
